One subsystem of Gut microbiome atlas model msp_0437c, a genome-scale metabolic model of Actinomyces oris (metagenomic species pangenome msp_0437c): 8 reactions.
The model file names no subsystems; reactions are grouped by the subsystem or pathway that their identifiers have in BiGG, VMH, KEGG or MetaCyc, so a group may be only a fragment of its pathway.

1. glutathione:NADP+ oxidoreductase, EC 1.6.4.2, 1.8.1.7
   NADPH + H+ + Oxidized glutathione -> NADP + 2 GSH  (cytosol)

2. glutathione hydralase (periplasmic), EC 2.3.2.2, 3.4.11.4
   H2O + GSH <-> L-Glutamate + Cys-Gly  (cytosol)

3. L-Glutamate:L-cysteine gamma-ligase (ADP-forming), EC 6.3.2.2
   ATP + L-Glutamate + L-Cysteine -> ADP + Phosphate + H+ + gamma-Glutamylcysteine  (cytosol)

4. membrane alanyl aminopeptidase, EC 3.4.11.2, 3.4.11.1, 3.4.11.23, 3.4.13.3
   H2O + Cys-Gly <-> Glycine + L-Cysteine  (cytosol)

5. Isocitrate:NADP+ oxidoreductase (decarboxylating), EC 1.1.1.42
   NADP + Isocitrate -> NADPH + CO2 + 2-Oxoglutarate  (cytosol)

6. S-adenosylmethioninamine:cadaverine 3-aminopropyltransferase, EC 2.5.1.16
   S-Adenosylmethioninamine + Cadaverine -> H+ + 5-Methylthioadenosine + Aminopropylcadaverine  (cytosol)

7. 2'-deoxyribonucleoside-diphosphate:tryparedoxin-disulfide, EC 1.17.4.1
   H2O + 2'-Deoxyribonucleoside diphosphate + Tryparedoxin disulfide -> 2 H+ + Ribonucleoside diphosphate + Tryparedoxin  (cytosol)

8. 2'-deoxyribonucleoside-diphosphate:trypanothione-disulfide, EC 1.17.4.1
   TSH + Ribonucleoside diphosphate -> H2O + TSST + 2'-Deoxyribonucleoside diphosphate  (cytosol)

Subsystem: Glutathione metabolism